Lactobacillus coryniformis subsp. coryniformis CECT 5711 (Tjmoutinho/Lactobacillus): Reactions with no subsystem (part 1 of 2)
Organism: Loigolactobacillus coryniformis subsp. coryniformis CECT 5711
320 reactions and 225 genes.

- H2O + N-Acyl-L-aspartate <-> L-Aspartate + Carboxylic acid in the cytosol. N-Acyl-L-aspartate amidohydrolase (EC 3.5.1.15), encoded by 1185325_._3_._peg_._1971 or 1185325_._3_._peg_._2650.
- H2O + gly-asp-L <-> Glycine + L-Aspartate in the cytosol. aminopeptidase (EC 3.4.13.18), encoded by (1185325_._3_._peg_._2180 or 1185325_._3_._peg_._81) or 1185325_._3_._peg_._373.
- H2O + Gly-Phe <-> Glycine + L-Phenylalanine in the cytosol. Gly-Phe aminopeptidase (EC 3.4.11.2), encoded by (1185325_._3_._peg_._2180 or 1185325_._3_._peg_._81) or 1185325_._3_._peg_._373.
- H2O + L-alanylglycine <-> Glycine + L-Alanine in the cytosol. aminopeptidase (EC 3.4.13.18), encoded by (1185325_._3_._peg_._2180 or 1185325_._3_._peg_._81) or 1185325_._3_._peg_._373.
- H2O + Gly-Tyr <-> Glycine + L-Tyrosine in the cytosol. Gly-Try aminopeptidase (EC 3.4.11.2), encoded by (1185325_._3_._peg_._2180 or 1185325_._3_._peg_._81) or 1185325_._3_._peg_._373.
- H2O + Gly-Gln <-> Glycine + L-Glutamine in the cytosol. aminopeptidase (EC 3.4.13.18), encoded by (1185325_._3_._peg_._2180 or 1185325_._3_._peg_._81) or 1185325_._3_._peg_._373.
- H2O + Gly-Cys <-> Glycine + L-Cysteine in the cytosol. Gly-Cys aminopeptidase (EC 3.4.11.2), encoded by (1185325_._3_._peg_._2180 or 1185325_._3_._peg_._81) or 1185325_._3_._peg_._373.
- H2O + gly-glu-L <-> L-Glutamate + Glycine in the cytosol. methionyl aminopeptidase, encoded by (1185325_._3_._peg_._2180 or 1185325_._3_._peg_._81) or 1185325_._3_._peg_._373.
- ATP + L-Glutamate + 10-Formyltetrahydrofolate -> ADP + Phosphate + H+ + 10-Formyl-THF-L-glutamate in the cytosol. 10-Formyltetrahydrofolate:L-glutamate ligase (ADP-forming) (EC 6.3.2.12, 6.3.2.17), encoded by (1185325_._3_._peg_._1415 or 1185325_._3_._peg_._2086) and (1185325_._3_._peg_._1415 or 1185325_._3_._peg_._2086).
- H2O + ala-L-glu-L <-> L-Glutamate + L-Alanine in the cytosol. methionyl aminopeptidase, encoded by (1185325_._3_._peg_._2180 or 1185325_._3_._peg_._81) or 1185325_._3_._peg_._373.
- 2-Oxoglutarate + 4-Hydroxy-L-glutamate <-> L-Glutamate + 4-Hydroxy-2-oxoglutarate in the cytosol. 4-Hydroxy-L-glutamate:2-oxoglutarate aminotransferase (EC 2.6.1.23), encoded by 1185325_._3_._peg_._1037 or 1185325_._3_._peg_._1889 or 1185325_._3_._peg_._981.
- ATP + L-Glutamate + H+ <-> ADP + L-Glutamyl 1-phosphate in the cytosol. ATP:L-glutamate 1-phosphotransferase (EC 2.7.2.13), encoded by 1185325_._3_._peg_._2143.
- 41.2914 ATP + 0.00793966 NAD + 0.00793966 NADP + 0.00793966 CoA + 0.00793966 FAD + 0.00793966 Pyridoxal phosphate + 0.00793966 S-Adenosyl-L-methionine + 0.261005 L-Glutamate + 0.00793966 Heme + 0.00793966 Mn2+ + 0.409331 Glycine + 0.00793966 Zn2+ + 0.267561 L-Alanine + 0.0424026 GTP + 0.323695 L-Lysine + 0.148326 L-Aspartate + 0.00793966 GSH + 0.00793966 Sulfate + 0.193398 L-Arginine + 0.0261242 CTP + 0.261005 L-Glutamine + 0.216753 L-Serine + 0.00793966 TPP + 0.00793966 Cu2+ + 0.113498 L-Methionine + 0.0282247 UTP + 0.00793966 Ca2+ + 0.0544956 L-Tryptophan + 0.176189 L-Phenylalanine + 41.257 H+ + 0.11104 L-Tyrosine + 0.056954 L-Cysteine + 0.00793966 Tetrahydrofolate + 0.00793966 Cl- + 0.34746 L-Leucine + 0.0153727 dATP + 0.00793966 Putrescine + 0.0819482 L-Histidine + 0.161028 L-Proline + 0.148326 L-Asparagine + 0.00793966 Co2+ + 0.307716 L-Valine + 0.186842 L-Threonine + 0.00793966 Calomide + 0.00793966 10-Formyltetrahydrofolate + 0.00793966 K+ + 0.00793966 Riboflavin + 0.0115027 dGTP + 0.00793966 Mg + 0.00793966 Spermidine + 0.270429 L-Isoleucine + 0.00793966 5-Methyltetrahydrofolate + 0.0115027 dCTP + 0.0153727 TTP + 0.00793966 Siroheme + 0.00180606 Bactoprenyl diphosphate + 0.00793966 Fe2+ + 0.00793966 fe3 + 0.00180606 tcam + 0.00793966 ACP + 0.00793966 2-Demethylmenaquinone 8 + 0.00793966 Menaquinone 8 + 0.00858713 phosphatidylethanolamine dioctadecanoyl + 0.00858713 Phosphatidylglycerol dioctadecanoyl + 0.00793966 Ubiquinone-8 + 0.00180606 Peptidoglycan polymer (n subunits) + 0.00180606 glycerol teichoic acid (n=45), linked, unsubstituted + 0.00180606 glycerol teichoic acid (n=45), linked, D-ala substituted + 0.00180606 glycerol teichoic acid (n=45), linked, glucose substituted + 0.00858713 Diisoheptadecanoylphosphatidylethanolamine + 0.00858713 Dianteisoheptadecanoylphosphatidylethanolamine + 0.00858713 Diisoheptadecanoylphosphatidylglycerol + 0.00858713 Dianteisoheptadecanoylphosphatidylglycerol + 0.00180606 Stearoyllipoteichoic acid (n=24), linked, unsubstituted + 0.00180606 Isoheptadecanoyllipoteichoic acid (n=24), linked, unsubstituted + 0.00180606 Anteisoheptadecanoyllipoteichoic acid (n=24), linked, unsubstituted + 0.00180606 Stearoyllipoteichoic acid (n=24), linked, glucose substituted + 0.00180606 Isoheptadecanoyllipoteichoic acid (n=24), linked, glucose substituted + 0.00180606 Anteisoheptadecanoyllipoteichoic acid (n=24), linked, glucose substituted + 0.00180606 Stearoyllipoteichoic acid (n=24), linked, N-acetyl-D-glucosamine + 0.00180606 Isoheptadecanoyllipoteichoic acid (n=24), linked, N-acetyl-D-glucosamine + 0.00180606 Anteisoheptadecanoyllipoteichoic acid (n=24), linked, N-acetyl-D-glucosamine + 0.00180606 Stearoyllipoteichoic acid (n=24), linked, D-alanine substituted + 0.00180606 Isoheptadecanoyllipoteichoic acid (n=24), linked, D-alanine substituted + 0.00180606 Anteisoheptadecanoyllipoteichoic acid (n=24), linked, D-alanine substituted + 0.00858713 Stearoylcardiolipin (B. subtilis) + 0.00858713 Isoheptadecanoylcardiolipin (B. subtilis) + 0.00858713 Anteisoheptadecanoylcardiolipin (B. subtilis) + Protein biosynthesis + DNA replication + RNA transcription -> 45.354 H2O + 41.257 ADP + 41.2491 Phosphate + 0.184897 PPi + 0.00793966 Dimethylbenzimidazole + 0.00793966 Cobinamide + Biomass + 0.00793966 apo-ACP + 0.00722423 Peptidoglycan polymer (n-1 subunits) in the cytosol. GramPositiveBiomass auto biomass, no gene assigned.
- Undecaprenyl-diphospho-N-acetylmuramoyl--N-acetylglucosamine-L-ala-D-glu-meso-2-6-diaminopimeloyl-D-ala-D-ala + Peptidoglycan polymer (n-1 subunits) <-> Bactoprenyl diphosphate + Peptidoglycan polymer (n subunits) in the cytosol. Peptidoglycan subunit synthesis, encoded by 1185325_._3_._peg_._1816 or 1185325_._3_._peg_._986.
- Prenol-45n teichoic acid + Peptidoglycan polymer (n-1 subunits) -> H+ + Undecaprenylphosphate + glycerol teichoic acid (n=45), linked, unsubstituted in the cytosol. Teichoic acid (unsubstituted) export (EC 3.6.3.40), no gene assigned.
- Prenol-45n teichoic acid-alanine substituted + Peptidoglycan polymer (n-1 subunits) -> H+ + Undecaprenylphosphate + glycerol teichoic acid (n=45), linked, D-ala substituted in the cytosol. Teichoic acid (D-alanine substituted) export (EC 3.6.3.40), no gene assigned.
- Prenol-45n teichoic acid-glucose substituted + Peptidoglycan polymer (n-1 subunits) -> H+ + Undecaprenylphosphate + glycerol teichoic acid (n=45), linked, glucose substituted in the cytosol. Teichoic acid (glucose substituted) export (EC 3.6.3.40), no gene assigned.
- H2O + ala-L-Thr-L <-> L-Alanine + L-Threonine in the cytosol. methionyl aminopeptidase, encoded by (1185325_._3_._peg_._2180 or 1185325_._3_._peg_._81) or 1185325_._3_._peg_._373.
- H2O + Ala-Gln <-> L-Alanine + L-Glutamine in the cytosol. aminopeptidase (EC 3.4.13.18), encoded by (1185325_._3_._peg_._2180 or 1185325_._3_._peg_._81) or 1185325_._3_._peg_._373.
- H2O + ala-L-asp-L <-> L-Alanine + L-Aspartate in the cytosol. aminopeptidase (EC 3.4.13.18), encoded by (1185325_._3_._peg_._2180 or 1185325_._3_._peg_._81) or 1185325_._3_._peg_._373.
- H2O + Ala-His <-> L-Alanine + L-Histidine in the cytosol. aminopeptidase (EC 3.4.13.18), encoded by (1185325_._3_._peg_._2180 or 1185325_._3_._peg_._81) or 1185325_._3_._peg_._373.
- H2O + H+ + met-L-ala-L <-> L-Alanine + L-Methionine in the cytosol. methionyl aminopeptidase, encoded by (1185325_._3_._peg_._2180 or 1185325_._3_._peg_._81) or 1185325_._3_._peg_._373.
- H2O + Gly-Met <-> Glycine + L-Methionine in the cytosol. aminopeptidase (EC 3.4.13.18), encoded by (1185325_._3_._peg_._2180 or 1185325_._3_._peg_._81) or 1185325_._3_._peg_._373.
- H2O + Gly-Leu <-> Glycine + L-Leucine in the cytosol. Gly-Leu aminopeptidase (EC 3.4.11.2), encoded by (1185325_._3_._peg_._2180 or 1185325_._3_._peg_._81) or 1185325_._3_._peg_._373.
- H2O + Glycodeoxycholate <-> Glycine + Deoxycholate in the cytosol. Glycodeoxycholate amidohydrolase (EC 3.5.1.24), encoded by 1185325_._3_._peg_._127 or 1185325_._3_._peg_._2012.
- H2O + gly-asn-L <-> Glycine + L-Asparagine in the cytosol. methionyl aminopeptidase, encoded by (1185325_._3_._peg_._2180 or 1185325_._3_._peg_._81) or 1185325_._3_._peg_._373.
- H2O + Taurodeoxycholate <-> Taurine + Deoxycholate in the cytosol. Taurodeoxycholate amidohydrolase (EC 3.5.1.24), encoded by 1185325_._3_._peg_._127 or 1185325_._3_._peg_._2012.
- H2O + 2 NAD + L-Histidinol <-> 2 NADH + 3 H+ + L-Histidine in the cytosol. L-Histidinol:NAD+ oxidoreductase (EC 1.1.1.23), encoded by 1185325_._3_._peg_._1111.
- ATP + L-Tyrosine + L-Cysteine + 1-deoxy-D-xylulose5-phosphate -> H2O + CO2 + PPi + AMP + L-Alanine + 2 H+ + 4-Methyl-5--2-phosphoethyl-thiazole + 4-Hydroxy-benzylalcohol in the cytosol. thiazole phosphate synthesis, encoded by 1185325_._3_._peg_._583.
- Succinate + H+ + Cystathionine <-> L-Cysteine + O-Succinyl-L-homoserine in the cytosol. O-Succinyl-L-homoserine succinate-lyase (adding cysteine) (EC 2.5.1.48), encoded by 1185325_._3_._peg_._808.
- H2O + O-Acylcarnitine <-> Carboxylic acid + H+ + Carnitine in the cytosol. O-Acylcarnitine acylhydrolase (EC 3.1.1.28), encoded by 1185325_._3_._peg_._1613.
- H2O + Amide <-> NH3 + Carboxylic acid in the cytosol. rxn07056 (EC 3.5.1.1, 3.5.1.12, 3.5.1.19), encoded by 1185325_._3_._peg_._203.
- 24 UDP-glucose + Palmitoyllipoteichoic acid (n=24), linked, unsubstituted <-> 24 UDP + Palmitoyllipoteichoic acid (n=24), linked, glucose substituted in the cytosol. palmitoyl-lipoteichoic acid synthesis (n=24), linked, glucose substituted (EC 2.4.1.52), encoded by 1185325_._3_._peg_._1661 or 1185325_._3_._peg_._1662.
- ATP + CoA + fa6 -> PPi + AMP + fa6coa in the cytosol. FACOAL160(ISO) (EC 6.2.1.3), encoded by 1185325_._3_._peg_._1705.
- CoA + 2 H+ + 14-methyl-pentadecanoyl-ACP <-> fa6coa + ACP in the cytosol. 14-methyl-pentadecanoyl-ACP:[acyl-carrier-protein] transferase (EC 2.3.1.0), encoded by 1185325_._3_._peg_._26.
- CoA + Myristoyl-ACP <-> Myristoyl-CoA + ACP in the cytosol. [Acyl-carrier-protein] acetyltransferase, encoded by 1185325_._3_._peg_._26.
- CoA + H+ + Octodecanoyl-ACP <-> strcoa + ACP in the cytosol. stearyl-ACP:[acyl-carrier-protein] transferase (EC 2.3.1.3), encoded by 1185325_._3_._peg_._26.
- CoA + 2 H+ + 13-methyl-tetra-decanoyl-ACP <-> fa3coa + ACP in the cytosol. 13-methyl-tetra-decanoyl-ACP:[acyl-carrier-protein] transferase (EC 2.3.1.0), encoded by 1185325_._3_._peg_._26.
- 2-Methylbutyryl-CoA + ACP <-> CoA + H+ + 2-methylbutyryl-ACP in the cytosol. 2-methylbutanoyl-CoA:[acyl-carrier-protein] transferase (EC 2.3.1.0), encoded by 1185325_._3_._peg_._26.
- Malonyl-acyl-carrierprotein- + 2-methylbutyryl-ACP -> CO2 + ACP + 4-methyl-3-oxo-hexanoyl-ACP in the cytosol. 4-methyl-3-oxo-hexanoyl-ACP:malonyl-[acyl-carrier-protein] C-acyltransferase (decarboxylating) (EC 2.3.1.0), encoded by (1185325_._3_._peg_._2017 or 1185325_._3_._peg_._29) and 1185325_._3_._peg_._24.
- Isobutyryl-CoA + ACP <-> CoA + H+ + isobutyryl-ACP in the cytosol. 2-methylpropionyl-CoA:[acyl-carrier-protein] transferase (EC 2.3.1.0), encoded by 1185325_._3_._peg_._26.
- Malonyl-acyl-carrierprotein- + isobutyryl-ACP -> CO2 + ACP + 4-methyl-3-oxo-pentanoyl-ACP in the cytosol. 2-methylpropionyl-ACP:malonyl-[acyl-carrier-protein] C-acyltransferase (decarboxylating) (EC 2.3.1.0), encoded by (1185325_._3_._peg_._2017 or 1185325_._3_._peg_._29) and 1185325_._3_._peg_._24.
- CoA + 2 H+ + 14-methyl-hexa-decanoyl-ACP <-> fa12coa + ACP in the cytosol. 14-methyl-hexa-decanoyl-ACP:[acyl-carrier-protein] transferase (EC 2.3.1.0), encoded by 1185325_._3_._peg_._26.
- Glycerol-3-phosphate + fa12coa -> CoA + 1-anteisoheptadecanoyl-sn-glycerol 3-phosphate in the cytosol. anteisoheptadecanoyl-glycerol-3-phosphate O-acyltransferase (EC 2.3.1.15), no gene assigned.
- fa12coa + 1-anteisoheptadecanoyl-sn-glycerol 3-phosphate -> CoA + H+ + 1,2-dianteisoheptadecanoyl-sn-glycerol 3-phosphate in the cytosol. anteisoheptadecanoyl-1-acylglycerol-3-phosphate O-acyltransferase (EC 2.3.1.51), no gene assigned.
- CTP + 1,2-dianteisoheptadecanoyl-sn-glycerol 3-phosphate <-> PPi + H+ + CDP-1,2-dianteisoheptadecanoylglycerol in the cytosol. anteisoheptadecanoyl-phosphatidate cytidylyltransferase (EC 2.7.7.41), encoded by 1185325_._3_._peg_._183.
- Glycerol-3-phosphate + CDP-1,2-dianteisoheptadecanoylglycerol <-> CMP + Dianteisoheptadecanoylphosphatidylglycerophosphate in the cytosol. anteisoheptadecanoyl-CDPdiacylglycerol:sn-glycerol-3-phosphate 3-phosphatidyltransferase (EC 2.7.8.5), encoded by 1185325_._3_._peg_._2039.
- H2O + Dianteisoheptadecanoylphosphatidylglycerophosphate -> Phosphate + H+ + Dianteisoheptadecanoylphosphatidylglycerol in the cytosol. anteisoheptadecanoyl-Phosphatidylglycerophosphate phosphohydrolase (EC 3.1.3.27), no gene assigned.
- 2 Dianteisoheptadecanoylphosphatidylglycerol -> Glycerol + Anteisoheptadecanoylcardiolipin (B. subtilis) in the cytosol. anteisoheptadecanoyl-cardiolipin synthase, no gene assigned.
- L-Serine + CDP-1,2-dianteisoheptadecanoylglycerol -> CMP + 2 H+ + Dianteisoheptadecanoylphosphatidylserine in the cytosol. anteisoheptadecanoyl-CDPdiacylglycerol-serine O-phosphatidyltransferase (EC 2.7.8.8), no gene assigned.
- 2 H+ + Dianteisoheptadecanoylphosphatidylserine -> CO2 + Dianteisoheptadecanoylphosphatidylethanolamine in the cytosol. anteisoheptadecanoyl-phosphatidylserine decarboxylase (EC 4.1.1.65), no gene assigned.
- ADP + 1,2-dianteisoheptadecanoyl-sn-glycerol 3-phosphate -> ATP + 1,2-Dianteisoheptadecanoyl-sn-glycerol in the cytosol. anteisoheptadecanoyl-Diacylglycerol kinase (EC 2.7.1.107), no gene assigned.
- UDP-glucose + 1,2-Dianteisoheptadecanoyl-sn-glycerol -> UDP + Monoglucosyl-1,2 dianteisoheptadecanoylglycerol in the cytosol. anteisoheptadecanoyl-UDP-glucosyltransferase (monoglucosyl), no gene assigned.
- UDP-glucose + Monoglucosyl-1,2 dianteisoheptadecanoylglycerol -> UDP + Diglucosyl-1,2 dianteisoheptadecanoylglycerol in the cytosol. anteisoheptadecanoyl-UDP-glucosyltransferase (diglucosyl), no gene assigned.
- 24 CDPglycerol + Diglucosyl-1,2 dianteisoheptadecanoylglycerol -> 24 CMP + 24 H+ + Anteisoheptadecanoyllipoteichoic acid (n=24), linked, unsubstituted in the cytosol. anteisoheptadecanoyl-lipoteichoic acid synthesis (n=24), linked, unsubstituted (EC 2.7.8.12), no gene assigned.
- 24 UDP-glucose + Anteisoheptadecanoyllipoteichoic acid (n=24), linked, unsubstituted <-> 24 UDP + Anteisoheptadecanoyllipoteichoic acid (n=24), linked, glucose substituted in the cytosol. anteisoheptadecanoyl-lipoteichoic acid synthesis (n=24), linked, glucose substituted (EC 2.4.1.52), encoded by 1185325_._3_._peg_._1661 or 1185325_._3_._peg_._1662.
- 24 ATP + 24 D-Alanine + Anteisoheptadecanoyllipoteichoic acid (n=24), linked, unsubstituted -> 24 PPi + 24 AMP + 48 H+ + Anteisoheptadecanoyllipoteichoic acid (n=24), linked, D-alanine substituted in the cytosol. anteisoheptadecanoyl-lipoteichoic acid synthesis (n=24), unlinked, D-alanine substituted, encoded by 1185325_._3_._peg_._1052 or 1185325_._3_._peg_._487.
- 24 UDP-N-acetylglucosamine + Anteisoheptadecanoyllipoteichoic acid (n=24), linked, unsubstituted -> 24 UDP + Anteisoheptadecanoyllipoteichoic acid (n=24), linked, N-acetyl-D-glucosamine in the cytosol. anteisoheptadecanoyl-lipoteichoic acid synthesis (n=24), linked, N-acetylglucosamine substituted (EC 2.7.8.-), no gene assigned.
- CoA + 2 H+ + 12-methyl-tetra-decanoyl-ACP <-> fa4coa + ACP in the cytosol. 12-methyl-tetra-decanoyl-ACP:[acyl-carrier-protein] transferase (EC 2.3.1.0), encoded by 1185325_._3_._peg_._26.
- CoA + 2 H+ + 12-methyl-tridecanoyl-ACP <-> fa1coa + ACP in the cytosol. 12-methyl-tridecanoyl-ACP:[acyl-carrier-protein] transferase (EC 2.3.1.0), encoded by 1185325_._3_._peg_._26.
- CoA + 2 H+ + 15-methyl-hexa-decanoyl-ACP <-> fa11coa + ACP in the cytosol. 15-methyl-hexa-decanoyl-ACP:[acyl-carrier-protein] transferase (EC 2.3.1.0), encoded by 1185325_._3_._peg_._26.
- Glycerol-3-phosphate + fa11coa -> CoA + 1-isoheptadecanoyl-sn-glycerol 3-phosphate in the cytosol. isoheptadecanoyl-glycerol-3-phosphate O-acyltransferase (EC 2.3.1.15), no gene assigned.
- fa11coa + 1-isoheptadecanoyl-sn-glycerol 3-phosphate -> CoA + H+ + 1,2-diisoheptadecanoyl-sn-glycerol 3-phosphate in the cytosol. isoheptadecanoyl-1-acylglycerol-3-phosphate O-acyltransferase (EC 2.3.1.51), no gene assigned.
- CTP + 1,2-diisoheptadecanoyl-sn-glycerol 3-phosphate <-> PPi + H+ + CDP-1,2-diisoheptadecanoylglycerol in the cytosol. isoheptadecanoyl-phosphatidate cytidylyltransferase (EC 2.7.7.41), encoded by 1185325_._3_._peg_._183.
- Glycerol-3-phosphate + CDP-1,2-diisoheptadecanoylglycerol <-> CMP + Diisoheptadecanoylphosphatidylglycerophosphate in the cytosol. isoheptadecanoyl-CDPdiacylglycerol:sn-glycerol-3-phosphate 3-phosphatidyltransferase (EC 2.7.8.5), encoded by 1185325_._3_._peg_._2039.
- H2O + Diisoheptadecanoylphosphatidylglycerophosphate -> Phosphate + H+ + Diisoheptadecanoylphosphatidylglycerol in the cytosol. isoheptadecanoyl-Phosphatidylglycerophosphate phosphohydrolase (EC 3.1.3.27), no gene assigned.
- 2 Diisoheptadecanoylphosphatidylglycerol -> Glycerol + Isoheptadecanoylcardiolipin (B. subtilis) in the cytosol. isoheptadecanoyl-cardiolipin synthase, no gene assigned.
- L-Serine + CDP-1,2-diisoheptadecanoylglycerol -> CMP + 2 H+ + Diisoheptadecanoylphosphatidylserine in the cytosol. isoheptadecanoyl-CDPdiacylglycerol-serine O-phosphatidyltransferase (EC 2.7.8.8), no gene assigned.
- 2 H+ + Diisoheptadecanoylphosphatidylserine -> CO2 + Diisoheptadecanoylphosphatidylethanolamine in the cytosol. isoheptadecanoyl-phosphatidylserine decarboxylase (EC 4.1.1.65), no gene assigned.
- ADP + 1,2-diisoheptadecanoyl-sn-glycerol 3-phosphate -> ATP + 1,2-Diisoheptadecanoyl-sn-glycerol in the cytosol. isoheptadecanoyl-Diacylglycerol kinase (EC 2.7.1.107), no gene assigned.
- UDP-glucose + 1,2-Diisoheptadecanoyl-sn-glycerol -> UDP + Monoglucosyl-1,2 diisoheptadecanoylglycerol in the cytosol. isoheptadecanoyl-UDP-glucosyltransferase (monoglucosyl), no gene assigned.
- UDP-glucose + Monoglucosyl-1,2 diisoheptadecanoylglycerol -> UDP + Diglucosyl-1,2 diisoheptadecanoylglycerol in the cytosol. isoheptadecanoyl-UDP-glucosyltransferase (diglucosyl), no gene assigned.
- 24 CDPglycerol + Diglucosyl-1,2 diisoheptadecanoylglycerol -> 24 CMP + 24 H+ + Isoheptadecanoyllipoteichoic acid (n=24), linked, unsubstituted in the cytosol. isoheptadecanoyl-lipoteichoic acid synthesis (n=24), linked, unsubstituted (EC 2.7.8.12), no gene assigned.
- 24 UDP-glucose + Isoheptadecanoyllipoteichoic acid (n=24), linked, unsubstituted <-> 24 UDP + Isoheptadecanoyllipoteichoic acid (n=24), linked, glucose substituted in the cytosol. isoheptadecanoyl-lipoteichoic acid synthesis (n=24), linked, glucose substituted (EC 2.4.1.52), encoded by 1185325_._3_._peg_._1661 or 1185325_._3_._peg_._1662.
- 24 ATP + 24 D-Alanine + Isoheptadecanoyllipoteichoic acid (n=24), linked, unsubstituted -> 24 PPi + 24 AMP + 48 H+ + Isoheptadecanoyllipoteichoic acid (n=24), linked, D-alanine substituted in the cytosol. isoheptadecanoyl-lipoteichoic acid synthesis (n=24), unlinked, D-alanine substituted, encoded by 1185325_._3_._peg_._1052 or 1185325_._3_._peg_._487.
- 24 UDP-N-acetylglucosamine + Isoheptadecanoyllipoteichoic acid (n=24), linked, unsubstituted -> 24 UDP + Isoheptadecanoyllipoteichoic acid (n=24), linked, N-acetyl-D-glucosamine in the cytosol. isoheptadecanoyl-lipoteichoic acid synthesis (n=24), linked, N-acetylglucosamine substituted (EC 2.7.8.-), no gene assigned.
- Isovaleryl-CoA + ACP <-> CoA + H+ + isovaleryl-ACP in the cytosol. 3-methylbutanoyl-CoA:[acyl-carrier-protein] transferase (EC 2.3.1.0), encoded by 1185325_._3_._peg_._26.
- Malonyl-acyl-carrierprotein- + isovaleryl-ACP -> CO2 + ACP + 5-methyl-3-oxo-hexanoyl-ACP in the cytosol. 3-methylbutanoyl-ACP:malonyl-[acyl-carrier-protein] C-acyltransferase (decarboxylating) (EC 2.3.1.0), encoded by (1185325_._3_._peg_._2017 or 1185325_._3_._peg_._29) and 1185325_._3_._peg_._24.
- NADPH + H+ + 5-methyl-3-oxo-hexanoyl-ACP -> NADP + 5-methyl-3-hydroxy-hexanoyl-ACP in the cytosol. 5-methyl-3-oxo-hexanoyl-ACP:NADP+ oxidoreductase (EC 1.1.1.0), no gene assigned.
- 5-methyl-3-hydroxy-hexanoyl-ACP -> H2O + 5-methyl-trans-hex-2-enoyl-ACP in the cytosol. 5-methyl-3-hydroxy-hexanoyl-ACP hydro-lyase (EC 4.2.1.0), no gene assigned.
- NADPH + H+ + 5-methyl-trans-hex-2-enoyl-ACP -> NADP + 5-methyl-hexanoyl-ACP in the cytosol. 5-methyl-trans-hex-2-enoyl-ACP:NADP+ oxidoreductase (A-specific) (EC 1.3.1.0), no gene assigned.
- Malonyl-acyl-carrierprotein- + 5-methyl-hexanoyl-ACP -> CO2 + ACP + 7-methyl-3-oxo-octanoyl-ACP in the cytosol. 5-methyl-hexanoyl-ACP:malonyl-[acyl-carrier-protein] C-acyltransferase (decarboxylating) (EC 2.3.1.0), encoded by (1185325_._3_._peg_._2017 or 1185325_._3_._peg_._29) and 1185325_._3_._peg_._24.
- NADPH + H+ + 7-methyl-3-oxo-octanoyl-ACP -> NADP + 7-methyl-3-hydroxy-octanoyl-ACP in the cytosol. 7-methyl-3-oxo-octanoyl-ACP:NADP+ oxidoreductase (EC 1.1.1.0), no gene assigned.
- 7-methyl-3-hydroxy-octanoyl-ACP -> H2O + 7-methyl-trans-oct-2-enoyl-ACP in the cytosol. 7-methyl-3-hydroxy-octanoyl-ACP hydro-lyase (EC 4.2.1.0), no gene assigned.
- NADPH + H+ + 7-methyl-trans-oct-2-enoyl-ACP -> NADP + 7-methyl-octanoyl-ACP in the cytosol. 7-methyl-trans-oct-2-enoyl-ACP:NADP+ oxidoreductase (A-specific) (EC 1.3.1.0), no gene assigned.
- Malonyl-acyl-carrierprotein- + 7-methyl-octanoyl-ACP -> CO2 + ACP + 9-methyl-3-oxo-decanoyl-ACP in the cytosol. 7-methyl-octanoyl-ACP:malonyl-[acyl-carrier-protein] C-acyltransferase (decarboxylating) (EC 2.3.1.0), encoded by (1185325_._3_._peg_._2017 or 1185325_._3_._peg_._29) and 1185325_._3_._peg_._24.
- NADPH + H+ + 9-methyl-3-oxo-decanoyl-ACP -> NADP + 9-methyl-3-hydroxy-decanoyl-ACP in the cytosol. 9-methyl-3-oxo-decanoyl-ACP:NADP+ oxidoreductase (EC 1.1.1.0), no gene assigned.
- 9-methyl-3-hydroxy-decanoyl-ACP -> H2O + 9-methyl-trans-dec-2-enoyl-ACP in the cytosol. 9-methyl-3-hydroxy-decanoyl-ACP hydro-lyase (EC 4.2.1.0), no gene assigned.
- NADPH + H+ + 9-methyl-trans-dec-2-enoyl-ACP -> NADP + 9-methyl-decanoyl-ACP in the cytosol. 9-methyl-trans-dec-2-enoyl-ACP:NADP+ oxidoreductase (A-specific) (EC 1.3.1.0), no gene assigned.
- Malonyl-acyl-carrierprotein- + 9-methyl-decanoyl-ACP -> CO2 + ACP + 11-methyl-3-oxo-dodecanoyl-ACP in the cytosol. 9-methyl-decanoyl-ACP:malonyl-[acyl-carrier-protein] C-acyltransferase (decarboxylating) (EC 2.3.1.0), encoded by (1185325_._3_._peg_._2017 or 1185325_._3_._peg_._29) and 1185325_._3_._peg_._24.
- NADPH + H+ + 11-methyl-3-oxo-dodecanoyl-ACP -> NADP + 11-methyl-3-hydroxy-dodecanoyl-ACP in the cytosol. 11-methyl-3-oxo-dodecanoyl-ACP:NADP+ oxidoreductase (EC 1.1.1.0), no gene assigned.
- 11-methyl-3-hydroxy-dodecanoyl-ACP -> H2O + 11-methyl-trans-dodec-2-enoyl-ACP in the cytosol. 11-methyl-3-hydroxy-dodecanoyl-ACP hydro-lyase (EC 4.2.1.0), no gene assigned.
- NADPH + H+ + 11-methyl-trans-dodec-2-enoyl-ACP -> NADP + 11-methyl-dodecanoyl-ACP in the cytosol. 11-methyl-trans-dodec-2-enoyl-ACP:NADP+ oxidoreductase (A-specific) (EC 1.3.1.0), no gene assigned.
- Malonyl-acyl-carrierprotein- + 11-methyl-dodecanoyl-ACP -> CO2 + ACP + 13-methyl-3-oxo-tetra-decanoyl-ACP in the cytosol. 11-methyl-dodecanoyl-ACP:malonyl-[acyl-carrier-protein] C-acyltransferase (decarboxylating) (EC 2.3.1.0), encoded by (1185325_._3_._peg_._2017 or 1185325_._3_._peg_._29) and 1185325_._3_._peg_._24.
- NADPH + H+ + 13-methyl-3-oxo-tetra-decanoyl-ACP -> NADP + 13-methyl-3-hydroxy-tetra-decanoyl-ACP in the cytosol. 13-methyl-3-oxo-tetra-decanoyl-ACP:NADP+ oxidoreductase (EC 1.1.1.0), no gene assigned.
- 13-methyl-3-hydroxy-tetra-decanoyl-ACP -> H2O + 13-methyl-trans-tetra-dec-2-enoyl-ACP in the cytosol. 13-methyl-3-hydroxy-tetra-decanoyl-ACP hydro-lyase (EC 4.2.1.0), no gene assigned.
- NADPH + H+ + 13-methyl-trans-tetra-dec-2-enoyl-ACP -> NADP + 13-methyl-tetra-decanoyl-ACP in the cytosol. 13-methyl-trans-tetra-dec-2-enoyl-ACP:NADP+ oxidoreductase (A-specific) (EC 1.3.1.0), no gene assigned.
- Malonyl-acyl-carrierprotein- + 13-methyl-tetra-decanoyl-ACP -> CO2 + ACP + 15-methyl-3-oxo-hexa-decanoyl-ACP in the cytosol. 13-methyl-tetra-decanoyl-ACP:malonyl-[acyl-carrier-protein] C-acyltransferase (decarboxylating) (EC 2.3.1.0), encoded by (1185325_._3_._peg_._2017 or 1185325_._3_._peg_._29) and 1185325_._3_._peg_._24.
- NADPH + H+ + 15-methyl-3-oxo-hexa-decanoyl-ACP -> NADP + 15-methyl-3-hydroxy-hexa-decanoyl-ACP in the cytosol. 15-methyl-3-oxo-hexa-decanoyl-ACP:NADP+ oxidoreductase (EC 1.1.1.0), no gene assigned.
- 15-methyl-3-hydroxy-hexa-decanoyl-ACP -> H2O + 15-methyl-trans-hexa-dec-2-enoyl-ACP in the cytosol. 15-methyl-3-hydroxy-hexa-decanoyl-ACP hydro-lyase (EC 4.2.1.0), no gene assigned.
- NADPH + H+ + 15-methyl-trans-hexa-dec-2-enoyl-ACP -> NADP + 15-methyl-hexa-decanoyl-ACP in the cytosol. 15-methyl-trans-hexa-dec-2-enoyl-ACP:NADP+ oxidoreductase (A-specific) (EC 1.3.1.0), no gene assigned.
- NADPH + H+ + 4-methyl-3-oxo-hexanoyl-ACP -> NADP + 4-methyl-3-hydroxy-hexanoyl-ACP in the cytosol. 4-methyl-3-oxo-hexanoyl-ACP:NADP+ oxidoreductase (EC 1.1.1.0), no gene assigned.
- 4-methyl-3-hydroxy-hexanoyl-ACP -> H2O + 4-methyl-trans-hex-2-enoyl-ACP in the cytosol. 4-methyl-3-hydroxy-hexanoyl-ACP hydro-lyase (EC 4.2.1.0), no gene assigned.
- NADPH + H+ + 4-methyl-trans-hex-2-enoyl-ACP -> NADP + 4-methyl-hexanoyl-ACP in the cytosol. 4-methyl-trans-hex-2-enoyl-ACP:NADP+ oxidoreductase (A-specific) (EC 1.3.1.0), no gene assigned.
- Malonyl-acyl-carrierprotein- + 4-methyl-hexanoyl-ACP -> CO2 + ACP + 6-methyl-3-oxo-octanoyl-ACP in the cytosol. 4-methyl-hexanoyl-ACP:malonyl-[acyl-carrier-protein] C-acyltransferase (decarboxylating) (EC 2.3.1.0), encoded by (1185325_._3_._peg_._2017 or 1185325_._3_._peg_._29) and 1185325_._3_._peg_._24.
- NADPH + H+ + 6-methyl-3-oxo-octanoyl-ACP -> NADP + 6-methyl-3-hydroxy-octanoyl-ACP in the cytosol. 6-methyl-3-oxo-octanoyl-ACP:NADP+ oxidoreductase (EC 1.1.1.0), no gene assigned.
- 6-methyl-3-hydroxy-octanoyl-ACP -> H2O + 6-methyl-trans-oct-2-enoyl-ACP in the cytosol. 6-methyl-3-hydroxy-octanoyl-ACP hydro-lyase (EC 4.2.1.0), no gene assigned.
- NADPH + H+ + 6-methyl-trans-oct-2-enoyl-ACP -> NADP + 6-methyl-octanoyl-ACP in the cytosol. 6-methyl-trans-oct-2-enoyl-ACP:NADP+ oxidoreductase (A-specific) (EC 1.3.1.0), no gene assigned.
- Malonyl-acyl-carrierprotein- + 6-methyl-octanoyl-ACP -> CO2 + ACP + 8-methyl-3-oxo-decanoyl-ACP in the cytosol. 6-methyl-octanoyl-ACP:malonyl-[acyl-carrier-protein] C-acyltransferase (decarboxylating) (EC 2.3.1.0), encoded by (1185325_._3_._peg_._2017 or 1185325_._3_._peg_._29) and 1185325_._3_._peg_._24.
- NADPH + H+ + 8-methyl-3-oxo-decanoyl-ACP -> NADP + 8-methyl-3-hydroxy-decanoyl-ACP in the cytosol. 8-methyl-3-oxo-decanoyl-ACP:NADP+ oxidoreductase (EC 1.1.1.0), no gene assigned.
- 8-methyl-3-hydroxy-decanoyl-ACP -> H2O + 8-methyl-trans-dec-2-enoyl-ACP in the cytosol. 8-methyl-3-hydroxy-decanoyl-ACP hydro-lyase (EC 4.2.1.0), no gene assigned.
- NADPH + H+ + 8-methyl-trans-dec-2-enoyl-ACP -> NADP + 8-methyl-decanoyl-ACP in the cytosol. 8-methyl-trans-dec-2-enoyl-ACP:NADP+ oxidoreductase (A-specific) (EC 1.3.1.0), no gene assigned.
- Malonyl-acyl-carrierprotein- + 8-methyl-decanoyl-ACP -> CO2 + ACP + 10-methyl-3-oxo-dodecanoyl-ACP in the cytosol. 8-methyl-decanoyl-ACP:malonyl-[acyl-carrier-protein] C-acyltransferase (decarboxylating) (EC 2.3.1.0), encoded by (1185325_._3_._peg_._2017 or 1185325_._3_._peg_._29) and 1185325_._3_._peg_._24.
- NADPH + H+ + 10-methyl-3-oxo-dodecanoyl-ACP -> NADP + 10-methyl-3-hydroxy-dodecanoyl-ACP in the cytosol. 10-methyl-3-oxo-dodecanoyl-ACP:NADP+ oxidoreductase (EC 1.1.1.0), no gene assigned.
- 10-methyl-3-hydroxy-dodecanoyl-ACP -> H2O + 10-methyl-trans-dodec-2-enoyl-ACP in the cytosol. 10-methyl-3-hydroxy-dodecanoyl-ACP hydro-lyase (EC 4.2.1.0), no gene assigned.
- NADPH + H+ + 10-methyl-trans-dodec-2-enoyl-ACP -> NADP + 10-methyl-dodecanoyl-ACP in the cytosol. 10-methyl-trans-dodec-2-enoyl-ACP:NADP+ oxidoreductase (A-specific) (EC 1.3.1.0), no gene assigned.
- Malonyl-acyl-carrierprotein- + 10-methyl-dodecanoyl-ACP -> CO2 + ACP + 12-methyl-3-oxo-tetra-decanoyl-ACP in the cytosol. 10-methyl-dodecanoyl-ACP:malonyl-[acyl-carrier-protein] C-acyltransferase (decarboxylating) (EC 2.3.1.0), encoded by (1185325_._3_._peg_._2017 or 1185325_._3_._peg_._29) and 1185325_._3_._peg_._24.
- NADPH + H+ + 12-methyl-3-oxo-tetra-decanoyl-ACP -> NADP + 12-methyl-3-hydroxy-tetra-decanoyl-ACP in the cytosol. 12-methyl-3-oxo-tetra-decanoyl-ACP:NADP+ oxidoreductase (EC 1.1.1.0), no gene assigned.
- 12-methyl-3-hydroxy-tetra-decanoyl-ACP -> H2O + 12-methyl-trans-tetra-dec-2-enoyl-ACP in the cytosol. 12-methyl-3-hydroxy-tetra-decanoyl-ACP hydro-lyase (EC 4.2.1.0), no gene assigned.
- NADH + H+ + 12-methyl-trans-tetra-dec-2-enoyl-ACP -> NAD + 12-methyl-tetra-decanoyl-ACP in the cytosol. 12-methyl-trans-tetra-dec-2-enoyl-ACP:NAD+ oxidoreductase (A-specific) (EC 1.3.1.0), no gene assigned.
- Malonyl-acyl-carrierprotein- + 12-methyl-tetra-decanoyl-ACP -> CO2 + ACP + 14-methyl-3-oxo-hexa-decanoyl-ACP in the cytosol. 12-methyl-tetra-decanoyl-ACP:malonyl-[acyl-carrier-protein] C-acyltransferase (decarboxylating) (EC 2.3.1.0), encoded by (1185325_._3_._peg_._2017 or 1185325_._3_._peg_._29) and 1185325_._3_._peg_._24.
- NADPH + H+ + 14-methyl-3-oxo-hexa-decanoyl-ACP -> NADP + 14-methyl-3-hydroxy-hexa-decanoyl-ACP in the cytosol. 14-methyl-3-oxo-hexa-decanoyl-ACP:NADP+ oxidoreductase (EC 1.1.1.0), no gene assigned.
- 14-methyl-3-hydroxy-hexa-decanoyl-ACP -> H2O + 14-methyl-trans-hexa-dec-2-enoyl-ACP in the cytosol. 14-methyl-3-hydroxy-hexa-decanoyl-ACP hydro-lyase (EC 4.2.1.0), no gene assigned.
- NADH + H+ + 14-methyl-trans-hexa-dec-2-enoyl-ACP -> NAD + 14-methyl-hexa-decanoyl-ACP in the cytosol. 14-methyl-trans-hexa-dec-2-enoyl-ACP:NAD+ oxidoreductase (A-specific) (EC 1.3.1.0), no gene assigned.
- Citrate <-> Isocitrate in the cytosol. citrate hydroxymutase (EC 4.2.1.3), encoded by 1185325_._3_._peg_._1514.
- -> DNA replication in the cytosol. DNA replication, encoded by (1185325_._3_._peg_._2748 or 1185325_._3_._peg_._664) and 1185325_._3_._peg_._1245 and 1185325_._3_._peg_._1251 and 1185325_._3_._peg_._1261 and 1185325_._3_._peg_._1262 and 1185325_._3_._peg_._1269 and 1185325_._3_._peg_._1549 and 1185325_._3_._peg_._1558 and 1185325_._3_._peg_._1559 and 1185325_._3_._peg_._1567 and 1185325_._3_._peg_._1911 and 1185325_._3_._peg_._2629 and 1185325_._3_._peg_._2664 and 1185325_._3_._peg_._339 and 1185325_._3_._peg_._357 and 1185325_._3_._peg_._436 and 1185325_._3_._peg_._437 and 1185325_._3_._peg_._441 and 1185325_._3_._peg_._442.
- ATP + Guanidinoethyl methyl phosphate <-> ADP + H+ + N'-Phosphoguanidinoethyl methyl phosphate in the cytosol. ATP:guanidinoethyyl-methyl-phosphate phosphotransferase (EC 2.7.3.7), encoded by 1185325_._3_._peg_._321.
- H2O + ATP + GTP + Sulfate <-> Phosphate + PPi + GDP + H+ + APS in the cytosol. Sulfate adenyltransferase, encoded by 1185325_._3_._peg_._921 and 1185325_._3_._peg_._922.
- Succinylbenzoyl-CoA -> CoA + 1-4-Dihydroxy-2-naphthoate in the cytosol. O-Succinylbenzoyl-CoA 1,4-dihydroxy-2-naphthoate-lyase (EC 4.1.3.36), encoded by 1185325_._3_._peg_._2703.
- ATP + H+ + ribose-5-phosphate <-> ADP + Ribose 1,5-bisphosphate in the cytosol. ATP:D-ribose-5-phosphate 1-phosphotransferase (EC 2.7.1.18), encoded by 1185325_._3_._peg_._2404.
- H2O + 1-Acyl-sn-glycero-3-phosphoethanolamine hexadec-9-enoyl <-> H+ + Glycerophosphoethanolamine + hexadecenoate in the cytosol. Lysophospholipase L1 (2-acylglycerophosphoethanolamine, n-C16:1) (periplasm) (EC 3.1.1.5), encoded by 1185325_._3_._peg_._2720.
- H2O + 2-Acyl-sn-glycero-3-phosphoethanolamine dodecanoyl <-> H+ + Glycerophosphoethanolamine + ddca in the cytosol. Lysophospholipase L2 (2-acylglycerophosphoethanolamine, n-C12:0) (EC 3.1.1.5), encoded by 1185325_._3_._peg_._2720.
- H2O + L-2-Lysophosphatidylethanolamine <-> H+ + Glycerophosphoethanolamine + octadecenoate in the cytosol. Lysophospholipase L1 (2-acylglycerophosphoethanolamine, n-C18:1) (periplasm) (EC 3.1.1.5), encoded by 1185325_._3_._peg_._2720.
- H2O + 2-Acyl-sn-glycero-3-phosphoethanolamine (n-C16:0) <-> H+ + Palmitate + Glycerophosphoethanolamine in the cytosol. Lysophospholipase L2 (2-acylglycerophosphoethanolamine, n-C16:0) (EC 3.1.1.5), encoded by 1185325_._3_._peg_._2720.
- H2O + 1-hexadecanoyl-sn-glycerol 3-phosphate <-> 2 H+ + Glycerol-3-phosphate + Palmitate in the cytosol. Lysophospholipase L1 (2-acylglycerophosphotidate, n-C16:0) (periplasm) (EC 3.1.1.5), encoded by 1185325_._3_._peg_._2720.
- Glycerol-3-phosphate + CDP-1,2-diisopentadecanoylglycerol <-> CMP + Diisopentadecanoylphosphatidylglycerophosphate in the cytosol. isopentadecanoyl-CDPdiacylglycerol:sn-glycerol-3-phosphate 3-phosphatidyltransferase (EC 2.7.8.5), encoded by 1185325_._3_._peg_._2039.
- H2O + 2-dodecanoyl-sn-glycerol 3-phosphate <-> 2 H+ + Glycerol-3-phosphate + ddca in the cytosol. Lysophospholipase L2 (2-acylglycerophosphotidate, n-C12:0) (EC 3.1.1.5), encoded by 1185325_._3_._peg_._2720.
- H2O + 1-dodecanoyl-sn-glycerol 3-phosphate <-> H+ + Glycerol-3-phosphate + ddca in the cytosol. Lysophospholipase L1 (2-acylglycerophosphotidate, n-C12:0) (periplasm) (EC 3.1.1.5), encoded by 1185325_._3_._peg_._2720.
- H2O + 2-octadec-11-enoyl-sn-glycerol 3-phosphate <-> 2 H+ + Glycerol-3-phosphate + octadecenoate in the cytosol. Lysophospholipase L2 (2-acylglycerophosphotidate, n-C18:1) (EC 3.1.1.5), encoded by 1185325_._3_._peg_._2720.
- H2O + 1-octadec-11-enoyl-sn-glycerol 3-phosphate <-> 2 H+ + Glycerol-3-phosphate + octadecenoate in the cytosol. Lysophospholipase L1 (2-acylglycerophosphotidate, n-C18:1) (periplasm) (EC 3.1.1.5), encoded by 1185325_._3_._peg_._2720.
- Glycerol-3-phosphate + CDP-1,2-dianteisopentadecanoylglycerol <-> CMP + Dianteisopentadecanoylphosphatidylglycerophosphate in the cytosol. anteisopentadecanoyl-CDPdiacylglycerol:sn-glycerol-3-phosphate 3-phosphatidyltransferase (EC 2.7.8.5), encoded by 1185325_._3_._peg_._2039.
- Glycerol-3-phosphate + CDP-1,2-dihexadecanoylglycerol <-> CMP + Phosphatidylglycerophosphate dihexadecanoyl in the cytosol. Phosphatidylglycerol synthase (n-C16:0) (EC 2.7.8.5), encoded by 1185325_._3_._peg_._2039.
- Glycerol-3-phosphate + CDP-1,2-dioctadec-11-enoylglycerol <-> CMP + Phosphatidylglycerophosphate dioctadec-11-enoyl in the cytosol. Phosphatidylglycerol synthase (n-C18:1) (EC 2.7.8.5), encoded by 1185325_._3_._peg_._2039.
- H2O + 2-octadecanoyl-sn-glycerol 3-phosphate <-> 2 H+ + Glycerol-3-phosphate + ocdca in the cytosol. Lysophospholipase L2 (2-acylglycerophosphotidate, n-C18:0) (EC 3.1.1.5), encoded by 1185325_._3_._peg_._2720.
- H2O + 1-octadecanoyl-sn-glycerol 3-phosphate <-> H+ + Glycerol-3-phosphate + ocdca in the cytosol. Lysophospholipase L1 (2-acylglycerophosphotidate, n-C18:0) (periplasm) (EC 3.1.1.5), encoded by 1185325_._3_._peg_._2720.
- Glycerol-3-phosphate + CDP-1,2-diisohexadecanoylglycerol <-> CMP + Diisohexadecanoylphosphatidylglycerophosphate in the cytosol. isohexadecanoyl-CDPdiacylglycerol:sn-glycerol-3-phosphate 3-phosphatidyltransferase (EC 2.7.8.5), encoded by 1185325_._3_._peg_._2039.
- H2O + 2-hexadec-9-enoyl-sn-glycerol 3-phosphate <-> 2 H+ + Glycerol-3-phosphate + hexadecenoate in the cytosol. Lysophospholipase L2 (2-acylglycerophosphotidate, n-C16:1) (EC 3.1.1.5), encoded by 1185325_._3_._peg_._2720.
- Glycerol-3-phosphate + CDP-1,2-dioctadecanoylglycerol <-> CMP + Phosphatidylglycerophosphate dioctadecanoyl in the cytosol. Phosphatidylglycerol synthase (n-C18:0) (EC 2.7.8.5), encoded by 1185325_._3_._peg_._2039.
- H2O + Phosphatidylglycerophosphate dioctadecanoyl -> Phosphate + H+ + Phosphatidylglycerol dioctadecanoyl in the cytosol. phosphatidylglycerol phosphate phosphatase (n-C18:0) (EC 3.1.3.27), no gene assigned.
- 2 Phosphatidylglycerol dioctadecanoyl -> Glycerol + Stearoylcardiolipin (B. subtilis) in the cytosol. stearoyl-cardiolipin synthase, no gene assigned.
- H2O + 2-hexadecanoyl-sn-glycerol 3-phosphate <-> 2 H+ + Glycerol-3-phosphate + Palmitate in the cytosol. Lysophospholipase L2 (2-acylglycerophosphotidate, n-C16:0) (EC 3.1.1.5), encoded by 1185325_._3_._peg_._2720.
- Glycerol-3-phosphate + CDP-1,2-ditetradec-7-enoylglycerol <-> CMP + Phosphatidylglycerophosphate ditetradec-7-enoyl in the cytosol. Phosphatidylglycerol synthase (n-C14:1) (EC 2.7.8.5), encoded by 1185325_._3_._peg_._2039.
- H2O + 2-tetradecanoyl-sn-glycerol 3-phosphate <-> 2 H+ + Glycerol-3-phosphate + Myristic acid in the cytosol. Lysophospholipase L2 (2-acylglycerophosphotidate, n-C14:0) (EC 3.1.1.5), encoded by 1185325_._3_._peg_._2720.
- Glycerol-3-phosphate + CDP-1,2-ditetradecanoylglycerol <-> CMP + Phosphatidylglycerophosphate ditetradecanoyl in the cytosol. Phosphatidylglycerol synthase (n-C14:0) (EC 2.7.8.5), encoded by 1185325_._3_._peg_._2039.
- H2O + 1-hexadec-9-enoyl-sn-glycerol 3-phosphate <-> 2 H+ + Glycerol-3-phosphate + hexadecenoate in the cytosol. Lysophospholipase L1 (2-acylglycerophosphotidate, n-C16:1) (periplasm) (EC 3.1.1.5), encoded by 1185325_._3_._peg_._2720.
- Glycerol-3-phosphate + CDP-1,2-diisotetradecanoylglycerol <-> CMP + Diisotetradecanoylphosphatidylglycerophosphate in the cytosol. isotetradecanoyl-CDPdiacylglycerol:sn-glycerol-3-phosphate 3-phosphatidyltransferase (EC 2.7.8.5), encoded by 1185325_._3_._peg_._2039.